Methylacidiphylum fumariolicum Pic - GEMv1.0.2 (cristalzucsd/Methylacidiphilum_fumariolicum): Inorganic Ion Transport and Metabolism
Organism: an organism or community that the file does not name
18 reactions and 17 genes.
The model file names no subsystems; reactions are grouped by the subsystem or pathway that their identifiers have in BiGG, VMH, KEGG or MetaCyc, so a group may be only a fragment of its pathway.

reaction | equation | compartment | EC | gene rule | PMID
Potassium ABC transporter (periplasm) | ATP [cytosol] + K+ [periplasm] + H2O [cytosol] → ADP [cytosol] + K+ [cytosol] + H+ [cytosol] + phosphate [cytosol] | several | 7.2.2.6 | KZZ20_RS05185 | -
Magnesium (Mg+2) ABC transporter (ubtake, periplasm) | ATP [cytosol] + Mg2+ [periplasm] + H2O [cytosol] → ADP [cytosol] + Mg2+ [cytosol] + H+ [cytosol] + phosphate [cytosol] | several | 7.2.2.14 | KZZ20_RS03345 | -
Sulfate transport in via proton symport (periplasm to cytoplasm) | sulfate [periplasm] → sulfate [cytosol] | several | - | KZZ20_RS07015 | -
Potassium transport in via proton symport (periplasm) | K+ [periplasm] + H+ [periplasm] → K+ [cytosol] + H+ [cytosol] | several | - | KZZ20_RS00745 | - Closed in the default model.
Zinc (Zn+2) transport out via proton antiport (periplasm) | H+ [cytosol] + Zn2+ [periplasm] → H+ [periplasm] + Zn2+ [cytosol] | several | - | KZZ20_RS09610 or KZZ20_RS09435 | - Closed in the default model.
Magnesium (Mg+2) transport in/out via proton antiport (periplasm) | Mg2+ [periplasm] + H+ [cytosol] → Mg2+ [cytosol] + H+ [periplasm] | several | - | KZZ20_RS09610 or KZZ20_RS09435 | - Closed in the default model.
Sodium transport out via proton antiport (cytoplasm to periplasm) | Na+ [periplasm] + H+ [cytosol] → Na+ [cytosol] + H+ [periplasm] | several | - | KZZ20_RS09610 or KZZ20_RS09435 | - Closed in the default model.
Potassium transport out via proton antiport (periplasm) | K+ [periplasm] + H+ [cytosol] → K+ [cytosol] + H+ [periplasm] | several | - | KZZ20_RS09610 or KZZ20_RS09435 | - Closed in the default model.
Iron (Fe+2) transport out via proton antiport (periplasm) | Fe2+ [periplasm] + H+ [cytosol] → Fe2+ [cytosol] + H+ [periplasm] | several | - | KZZ20_RS07335 and KZZ20_07465 | - Closed in the default model.
Zinc (Zn+2) transport via ABC system (periplasm) | ATP [cytosol] + H2O [cytosol] + Zn2+ [periplasm] → ADP [cytosol] + H+ [cytosol] + phosphate [cytosol] + Zn2+ [cytosol] | several | 7.2.2.20 | KZZ20_RS03605 and KZZ20_RS03595 | -
Iron (III) transport via ABC system (periplasm to cytoplasm) | ATP [cytosol] + Fe3+ [periplasm] + H2O [cytosol] → ADP [cytosol] + Fe3+ [cytosol] + H+ [cytosol] + phosphate [cytosol] | several | 7.2.2.7 | KZZ20_RS04865 | -
Presqualene-diphosphate synthase | 2 (2E,6E)-farnesyl diphosphate → presqualene diphosphate + diphosphate | cytosol | 2.5.1.103 | hpnC [KZZ20_RS06420] | -
Phosphate transport via ABC system (uptake, periplasm) | ATP [cytosol] + H2O [cytosol] + phosphate [periplasm] → ADP [cytosol] + 3 H+ [cytosol] + 2 phosphate [cytosol] | several | 7.3.2.1 | KZZ20_RS01640 and KZZ20_RS01635 and KZZ20_RS01630 and KZZ20_RS01625 | -
O2 transport via diffusion (periplasm) | dioxygen [periplasm] ⇌ dioxygen [cytosol] | several | - | - | -
Manganese Mn2 transport via ABC system periplasm | ATP [cytosol] + H2O [cytosol] + Manganese [periplasm] → ADP [cytosol] + H+ [cytosol] + Manganese [cytosol] + phosphate [cytosol] | several | 3.6.3.35 | KZZ20_RS03600 and KZZ20_RS03595 | -
Cobalt II transport via ABC system periplasm I | ATP [cytosol] + H2O [cytosol] + Cobalt [periplasm] → ADP [cytosol] + Cobalt [cytosol] + H+ [cytosol] + phosphate [cytosol] | several | - | - | -
Manganese transport in via permease (no H+) | Manganese [periplasm] → Manganese [cytosol] | several | - | - | -
Chloride ion transport in via diffusion (periplasm) | Chloride [periplasm] → Chloride [cytosol] | several | - | - | -

Genes: KZZ20_RS05185, KZZ20_RS03345, KZZ20_RS07015, KZZ20_RS00745, KZZ20_RS09610, KZZ20_RS09435, KZZ20_RS07335, KZZ20_07465, KZZ20_RS03605, KZZ20_RS03595, KZZ20_RS04865, hpnC, KZZ20_RS01640, KZZ20_RS01635, KZZ20_RS01630, KZZ20_RS01625, KZZ20_RS03600